One subsystem of AGORA2 Streptococcus dysgalactiae subsp equisimilis ATCC 12394, a genome-scale metabolic model of Streptococcus dysgalactiae subsp equisimilis ATCC 12394, version 2.01: 10 reactions and 12 genes.

1. acetyl-CoA C-acyltransferase (butanoyl-CoA) (r), EC 2.3.1.16
   Acetyl-CoA + Butanoyl-CoA ⇌ 3-Oxohexanoyl-CoA + Coenzyme A  (cytosol)
   Genes: (SDE12394_RS08140 or SDE12394_RS07945) or (SDE12394_RS07945 or SDE12394_RS08140 or WP_003056759.1 or WP_003054543.1)
   MetaNetX MNXR343

2. acetyl-CoA C-acyltransferase (hexanoyl-CoA) (r), EC 2.3.1.16
   Acetyl-CoA + Hexanoyl-CoA (n-C6:0CoA) ⇌ 3-Oxooctanoyl-CoA + Coenzyme A  (cytosol)
   Genes: SDE12394_RS08140 or SDE12394_RS07945
   MetaNetX MNXR344

3. acetyl-CoA C-acyltransferase (octanoyl-CoA) (r), EC 2.3.1.16
   Acetyl-CoA + Octanoyl-CoA (n-C8:0CoA) ⇌ 3-Oxodecanoyl-CoA + Coenzyme A  (cytosol)
   Genes: SDE12394_RS08140 or SDE12394_RS07945
   MetaNetX MNXR345

4. acetyl-CoA C-acyltransferase (decanoyl-CoA) (r), EC 2.3.1.16
   Acetyl-CoA + Decanoyl-CoA (n-C10:0CoA) ⇌ 3-Oxododecanoyl-CoA + Coenzyme A  (cytosol)
   Genes: SDE12394_RS07945 or SDE12394_RS08140
   MetaNetX MNXR346

5. acetyl-CoA C-acyltransferase (dodecanoyl-CoA) (r), EC 2.3.1.16
   Acetyl-CoA + Dodecanoyl-CoA (n-C12:0CoA) ⇌ 3-Oxotetradecanoyl-CoA + Coenzyme A  (cytosol)
   Genes: SDE12394_RS07945 or SDE12394_RS08140
   MetaNetX MNXR347

6. acetyl-CoA C-acyltransferase (tetradecanoyl-CoA) (r), EC 2.3.1.16
   Acetyl-CoA + Tetradecanoyl-CoA (n-C14:0CoA) ⇌ 3-oxopalmitoyl-CoA(4-) + Coenzyme A  (cytosol)
   Genes: SDE12394_RS07945 or SDE12394_RS08140
   MetaNetX MNXR348

7. Acetyl Coenzyme A Carboxylase, EC 6.4.1.2
   Acetyl-CoA + ATP + Bicarbonate → ADP + proton + Malonyl-CoA + hydrogenphosphate  (cytosol)
   Genes: SDE12394_RS05350 or SDE12394_RS05315
   Rhea 11311; KEGG R00742; MetaNetX MNXR95219

8. Malonyl Coenzyme A-Acp Transacylase, EC 2.3.1.85
   acyl carrier protein + Malonyl-CoA ⇌ Coenzyme A + Malonyl-[acyl-carrier protein]  (cytosol)
   Genes: SDE12394_RS08610 or WP_014612550.1
   MetaNetX MNXR35619

9. Acetyl Coenzyme A Acp Transacylase, EC 2.3.1.38
   acyl carrier protein + Acetyl-CoA ⇌ Acetyl-ACP + Coenzyme A  (cytosol)
   Genes: SDE12394_RS08625 and SDE12394_RS08600
   MetaNetX MNXR35617

10. Palmitoyl-CoA:retinol O-acyltransferase
   O2 + Palmitoyl-CoA (n-C16:0CoA) + All-trans-Retinol → Retinyl Palmitate + Coenzyme A + Water  (cytosol)
   Genes: WP_014612243.1 or SDE12394_RS04840

Genes: SDE12394_RS08140, SDE12394_RS07945, WP_003056759.1, WP_003054543.1, SDE12394_RS05350, SDE12394_RS05315, SDE12394_RS08625, SDE12394_RS08600, SDE12394_RS08610, WP_014612550.1, WP_014612243.1, SDE12394_RS04840

Subsystem: Fatty acid oxidation